Others in Escherichia coli str K 12 substr MG1655
Subsystem of AGORA2 Escherichia coli str K 12 substr MG1655, a genome-scale metabolic model of Escherichia coli str K 12 substr MG1655, version 2.01. It holds 4 reactions and 4 genes.

- L-Carnitinyl-CoA <-> crotonobetainyl-CoA + H2O in the cytosol. Carnityl-CoA dehydratse (EC 4.2.1.149), encoded by 511145.12.peg.35.
- 2,3-Dihydroxybenzoate + ATP + H+ -> (2,3-Dihydroxybenzoyl)adenylate + Diphosphate in the cytosol. 2,3-dihydroxybenzoate adenylate synthase (EC 2.7.7.58), encoded by 511145.12.peg.622.
- NADP+ + Protein dithiol <-> H+ + NADPH + Protein disulfide in the cytosol. NADPH protein-disulfide oxidoreductase, encoded by 511145.12.peg.4267.
- H2O + Peptide-L-methionine + Oxidized thioredoxin <-> Peptide-L-methionine (R)-S-oxide + Reduced thioredoxin in the cytosol. Peptide-methionine thioredoxin-disulfide S-oxidoreductase, encoded by 511145.12.peg.1851.